EMBL GEMs Peptoniphilus grossensis ph5: genome-scale metabolic model of Peptoniphilus grossensis ph5
Built automatically with CarveMe from the RefSeq genome (Machado et al. 2018, PMID 30192979).

The model has 1027 reactions, 795 metabolites and 355 genes. Metabolites by compartment: cytosol 583, extracellular space 109, periplasm 103.
The model file names no subsystems; reactions are grouped by the subsystem or pathway that their identifiers have in BiGG, VMH, KEGG or MetaCyc, so a group may be only a fragment of its pathway.

Subsystems (reactions, genes):
- Exchange and demand reactions: 108, 0
- Glycerophospholipid metabolism: 95, 9
- Cell Envelope Biosynthesis: 89, 19
- Nucleotide Salvage Pathway: 81, 30
- Cofactor and Prosthetic Group Biosynthesis: 73, 53
- Transport, Inner Membrane: 69, 17
- Transport: 60, 47
- Alternate Carbon Metabolism: 43, 31
- Membrane Lipid Metabolism: 36, 4
- Transport, extracellular: 30, 11
- Inorganic Ion Transport and Metabolism: 22, 9
- Transport, Outer Membrane Porin: 20, 0
- Purine and Pyrimidine Biosynthesis: 16, 20
- Glycolysis / Gluconeogenesis: 16, 12
- Arginine and proline metabolism: 15, 6
- Folate Metabolism: 15, 10
- Tyrosine, Tryptophan, and Phenylalanine Metabolism: 15, 12
- Reactions with no subsystem: 12, 9
- Methionine Metabolism: 11, 7
- Cysteine Metabolism: 9, 6
- Threonine and Lysine Metabolism: 9, 6
- Membrane Metabolism: 9, 0
- Murein Recycling: 7, 1
- Pyruvate metabolism: 7, 8
- Histidine metabolism: 7, 7
- Pentose phosphate pathway: 7, 6
- Glycine and Serine Metabolism: 6, 9
- NAD Metabolism: 6, 3
- Aromatic Compounds Degradation, B Ketoadipate pathway: 5, 2
- Fatty Acid Metabolism: 5, 0
- Energy Metabolism: 5, 5
- Transport, Outer Membrane: 4, 0
- PHAs Metabolism: 4, 0
- Lipids: 4, 2
- Alanine and Aspartate Metabolism: 4, 6
- Sulfur metabolism: 4, 1
- Nitrogen metabolism: 4, 1
- Pyrimidine metabolism: 4, 3
- Glutamate metabolism: 4, 4
- Methylglyoxal Metabolism: 4, 4
- Amino acids and related molecules: 4, 1
- Murein Biosynthesis: 4, 2
- Riboflavin metabolism: 3, 3
- Lysine biosynthesis: 3, 1
- Nucleotide Metabolism: 3, 3
- Butanoate metabolism: 3, 1
- Oxidative Phosphorylation: 3, 6
- Citric Acid Cycle: 3, 5
- Folate biosynthesis: 3, 2
- Glyoxylate and dicarboxylate metabolism: 3, 2
- Valine, leucine, and isoleucine metabolism: 3, 2
- Nucleotides and nucleic acids: 2, 2
- Fatty Acid Degradation: 2, 2
- Purine metabolism: 2, 0
- Aromatic Compound degradation: 2, 0
- Nitrite metabolism: 2, 2
- Central Metabolism: 2, 1
- Vitamins and Cofactor Biosynthesis: 2, 2
- Biomass and maintenance functions: 2, 3
- Amino Acid Metabolism: 2, 1
- Anaplerotic Reactions: 2, 3
- Respiration: 2, 2
- Benzoate degradation: 1, 1
- Urea cycle and metabolism of amino groups: 1, 1
- Aminosugars metabolism: 1, 0
- Pyruvate Met: 1, 0
- Nucleotides: 1, 1
- Thiamine metabolism: 1, 1
- Secondary transporters: 1, 0
- Fatty acid synthesis: 1, 0
- Carbohydrates and related molecules: 1, 0
- Putative Transporters: 1, 0
- Glycerolipid metabolism: 1, 1
- Glutathione metabolism: 1, 1
- ICIT transport: 1, 0
- 1 2 Propanediol Catabolism: 1, 1
- Nicotinate and nicotinamide metabolism: 1, 1
- Nitrate Reduction Pathway: 1, 0
- Valine, leucine and isoleucine degradation: 1, 0
- Photorespiration/Glyoxylate Degredation: 1, 0
- TCA cycle: 1, 1
- Propanoate metabolism: 1, 1
- Pentose and glucuronate interconversions: 1, 0
- SUCC transport: 1, 1
- Cofactor and Prosthetic Group Metabolism: 1, 4
- Glycine, serine, alanine, and threonine metabolism: 1, 1
- Tryptophan metabolism: 1, 2
- Aminosugar metabolism: 1, 1

Biomass reaction Biomass reaction: 0.000215957 10-Formyltetrahydrofolate + 0.497466 L-Alanine + 0.000215957 S-Adenosyl-L-methionine + 0.286451 L-Arginine + 0.233442 L-Asparagine + 0.233442 L-Aspartate + 52.4155 ATP + 0.00504062 Calcium + 0.00504062 Chloride + 0.000557809 Coenzyme A + 9.68419e-05 Co2+ + 0.129292 CTP + 0.000686609 Cu2+ + 0.0886878 L-Cysteine + 0.0253397 DATP + 0.0261638 DCTP + 0.0261638 DGTP + 0.0253397 DTTP + 0.000215957 Flavin adenine dinucleotide oxidized + 0.00650293 Fe2+ + 0.00756142 Fe3+ + 0.254849 L-Glutamine + 0.254849 L-Glutamate + 0.59329 Glycine + 0.208303 GTP + 47.0666 H2O + 0.0917461 L-Histidine + 0.281354 L-Isoleucine + 0.189029 Potassium + 0.436303 L-Leucine + 0.332324 L-Lysine + 0.148832 L-Methionine + 0.00840103 Magnesium + 0.000215957 5,10-Methylenetetrahydrofolate + 0.000669178 Mn2+ + 9.68419e-05 Menaquinol 8 + 0.00177318 Nicotinamide adenine dinucleotide + 0.000432883 Nicotinamide adenine dinucleotide phosphate + 0.179414 L-Phenylalanine + 0.214074 L-Proline + 0.000215957 Pyridoxal 5'-phosphate + 0.000215957 Riboflavin + 0.208977 L-Serine + 0.004201 Sulfate + 0.000215957 5,6,7,8-Tetrahydrofolate + 0.000215957 Thiamine diphosphate + 0.245675 L-Threonine + 0.0550478 L-Tryptophan + 0.133541 L-Tyrosine + 0.0968419 Undecaprenyl-diphospho-N-acetylmuramoyl-(N-acetylglucosamine)-L-ala-D-glu-meso-2,6-diaminopimeloyl-D-ala-D-ala + 0.139553 UTP + 0.409798 L-Valine + 0.000330231 Zinc => 52.2462 ADP + 52.2462 H+ + 52.242 Phosphate + 0.749462 Diphosphate